2702.505 (emmamglass/bacterialvaginosis_interactions): Fatty acid biosynthesis
Organism: Gardnerella vaginalis
33 reactions and 6 genes.
The model file names no subsystems; reactions are grouped by the subsystem or pathway that their identifiers have in BiGG, VMH, KEGG or MetaCyc, so a group may be only a fragment of its pathway.
Gene identifiers with a prefix, such as gvg:HMPREF0421_20805, appear to be sequence matches in KEGG and can belong to other species.

1. Acyl-Coenzyme A Ligase (rxn37337_c), EC 6.2.1.3
   Palmitate + ATP + CoA → Palmitoyl-CoA + PPi + AMP + H+  (cytosol)
   Genes: gvg:HMPREF0421_20805 or gvh:HMPREF9231_0834

2. 3-Oxo-Dodecanoyl-[Acyl-Carrier Protein] Reductase (rxn38489_c), EC 1.1.1.100, 2.3.1.85, 2.3.1.86
   D-3-Hydroxydodecanoyl-[acp] + NADP ⇌ 3-oxododecanoyl-acp + NADPH  (cytosol)
   Genes: gvg:HMPREF0421_21228 or gvh:HMPREF9231_0565 or dwd:DSCW_59060

3. 3-oxo-dodecanoyl-[acyl-carrier protein] synthase (rxn38487_c), EC 2.3.1.179, 2.3.1.180, 2.3.1.41
   Decanoyl-ACP + Malonyl-acyl-carrierprotein- ⇌ CO2 + 3-oxododecanoyl-acp + ACP  (cytosol)
   Genes: gvg:HMPREF0421_21228

4. 3-oxoacyl-[acyl-carrier-protein] synthase (rxn31276_c), EC 2.3.1.179, 2.3.1.180, 2.3.1.41
   Myristoyl-ACP + Malonyl-acyl-carrierprotein- ⇌ 3-oxohexadecanoyl-acp + CO2 + ACP  (cytosol)
   Genes: gvg:HMPREF0421_21228

5. (3R)-3-Hydroxypalmitoyl-[acyl-carrier-protein]:NADP+ oxidoreductase (rxn31257_c), EC 1.1.1.100, 2.3.1.85, 2.3.1.86
   R-3-hydroxypalmitoyl-acyl-carrierprotein- + NADP + 2 H+ ⇌ NADPH + 3-oxohexadecanoyl-acp  (cytosol)
   Genes: gvg:HMPREF0421_21228 or gvh:HMPREF9231_0565 or dwd:DSCW_59060

6. Acetoacetyl-[Acyl-Carrier Protein] Synthase (rxn37965_c), EC 2.3.1.179, 2.3.1.180, 2.3.1.41
   Acetyl-ACP + Malonyl-acyl-carrierprotein- ⇌ Acetoacetyl-ACP + CO2 + ACP  (cytosol)
   Genes: gvg:HMPREF0421_21228

7. (3R)-3-Hydroxybutanoyl-[acyl-carrier protein]:NADP+ oxidoreductase (rxn31254_c), EC 1.1.1.100, 2.3.1.85, 2.3.1.86
   (R)-3-Hydroxybutanoyl-[acyl-carrier protein] + NADP ⇌ NADPH + Acetoacetyl-ACP  (cytosol)
   Genes: gvg:HMPREF0421_21228 or gvh:HMPREF9231_0565 or dwd:DSCW_59060

8. 3-Oxoacyl-[Acyl-Carrier-Protein] Synthase Homolog (rxn30096_c), EC 2.3.1.-, 2.3.1.179, 2.3.1.41
   hexadecanoyl-acp + H+ + Malonyl-acyl-carrierprotein- ⇌ 3-Oxostearoyl-[acp] + CO2 + ACP  (cytosol)
   Genes: gvg:HMPREF0421_21228

9. Beta-Ketoacyl-Acp Synthetase (rxn38490_c), EC 2.3.1.179, 2.3.1.180, 2.3.1.41
   Dodecanoyl-ACP + Malonyl-acyl-carrierprotein- ⇌ CO2 + 3-oxotetradecanoyl-acp + ACP  (cytosol)
   Genes: gvg:HMPREF0421_21228

10. 3-Oxo-Meristoyl-[Acyl-Carrier Protein] Reductase (rxn38492_c), EC 1.1.1.100, 2.3.1.85, 2.3.1.86
   HMA + NADP ⇌ 3-oxotetradecanoyl-acp + NADPH  (cytosol)
   Genes: gvg:HMPREF0421_21228 or gvh:HMPREF9231_0565 or dwd:DSCW_59060

11. FabD (rxn30156_c), EC 2.3.1.39, 2.3.1.85, 2.3.1.86
   Malonyl-CoA + H+ + ACP ⇌ CoA + Malonyl-acyl-carrierprotein-  (cytosol)
   Genes: gvg:HMPREF0421_21228

12. 3-oxo-decanoyl-[acyl-carrier protein] synthase (rxn38486_c), EC 2.3.1.179, 2.3.1.180, 2.3.1.41
   Octanoyl-ACP + Malonyl-acyl-carrierprotein- ⇌ 3-oxodecanoyl-acp + CO2 + ACP  (cytosol)
   Genes: gvg:HMPREF0421_21228

13. (3R)-3-Hydroxydecanoyl-[acyl-carrier-protein]:NADP+ oxidoreductase (rxn31255_c), EC 1.1.1.100, 2.3.1.85, 2.3.1.86
   (R)-3-Hydroxydecanoyl-[acyl-carrier protein] + NADP ⇌ NADPH + H+ + 3-oxodecanoyl-acp  (cytosol)
   Genes: gvg:HMPREF0421_21228 or gvh:HMPREF9231_0565 or dwd:DSCW_59060

14. 3-oxoacyl-[acyl-carrier-protein] synthase III, beta-ketoacyl-ACP synthase III / 3-ketoacyl-acyl carrier protein synthase III (KAS III) (rxn31225_c), EC 2.3.1.179, 2.3.1.180, 2.3.1.38
   Acetyl-CoA + ACP ⇌ CoA + Acetyl-ACP  (cytosol)
   Genes: gvg:HMPREF0421_21228

15. 3-oxo-hexanoyl-[acyl-carrier protein] synthase (rxn38482_c), EC 2.3.1.179, 2.3.1.180, 2.3.1.41
   Butyryl-ACP + Malonyl-acyl-carrierprotein- ⇌ 3-Oxohexanoyl-[acp] + CO2 + ACP  (cytosol)
   Genes: gvg:HMPREF0421_21228

16. 3-Hydroxyhexanoyl-[Acyl-Carrier Protein] Reductase (rxn38484_c), EC 1.1.1.100, 2.3.1.85, 2.3.1.86
   NADP + D-3-Hydroxyhexanoyl-[acp] ⇌ NADPH + 3-Oxohexanoyl-[acp]  (cytosol)
   Genes: gvg:HMPREF0421_21228 or gvh:HMPREF9231_0565 or dwd:DSCW_59060

17. 3-oxo-octanoyl-[acyl-carrier protein] synthase (rxn38485_c), EC 2.3.1.179, 2.3.1.180, 2.3.1.41
   H+ + Hexanoyl-ACP + Malonyl-acyl-carrierprotein- ⇌ CO2 + 3-oxooctanoyl-acp + ACP  (cytosol)
   Genes: gvg:HMPREF0421_21228

18. (3R)-3-Hydroxyoctanoyl-[acyl-carrier-protein]:NADP+ oxidoreductase (rxn31256_c), EC 1.1.1.100, 2.3.1.85, 2.3.1.86
   (R)-3-Hydroxyoctanoyl-[acyl-carrier protein] + NADP ⇌ 3-oxooctanoyl-acp + NADPH + H+  (cytosol)
   Genes: gvg:HMPREF0421_21228 or gvh:HMPREF9231_0565 or dwd:DSCW_59060

19. Trans Dodec-2-Enoyl-[Acp] Reductase (rxn25749_c), EC 1.3.1.9, 2.3.1.86
   Dodecanoyl-ACP + NAD ⇌ (2E)-Dodecenoyl-[acp] + NADH + 2 H+  (cytosol)
   Genes: gvg:HMPREF0421_21228

20. Fatty-Acid Synthase (rxn31325_c), EC 2.3.1.85, 2.3.1.86, 4.2.1.58
   D-3-Hydroxydodecanoyl-[acp] ⇌ H2O + (2E)-Dodecenoyl-[acp]  (cytosol)
   Genes: gvg:HMPREF0421_21228

21. 2enoyl-acp reductase (c10:0) (rxn31272_c), EC 1.3.1.9, 2.3.1.86
   Decanoyl-ACP + NAD ⇌ (2E)-Decenoyl-[acp] + NADH + 2 H+  (cytosol)
   Genes: gvg:HMPREF0421_21228

22. Fatty-Acid Synthase (rxn31324_c), EC 2.3.1.85, 2.3.1.86, 4.2.1.58
   (R)-3-Hydroxydecanoyl-[acyl-carrier protein] ⇌ H2O + H+ + (2E)-Decenoyl-[acp]  (cytosol)
   Genes: gvg:HMPREF0421_21228

23. Fatty-Acid Synthase (rxn31323_c), EC 2.3.1.85, 2.3.1.86, 4.2.1.58
   (R)-3-Hydroxyoctanoyl-[acyl-carrier protein] ⇌ (2E)-Octenoyl-[acp] + H2O  (cytosol)
   Genes: gvg:HMPREF0421_21228

24. Trans Oct-2-Enoyl-[Acp] Reductase (rxn25746_c), EC 1.3.1.9, 2.3.1.86
   Octanoyl-ACP + NAD ⇌ NADH + H+ + (2E)-Octenoyl-[acp]  (cytosol)
   Genes: gvg:HMPREF0421_21228

25. Fatty-Acid Synthase (rxn31326_c), EC 2.3.1.85, 2.3.1.86, 4.2.1.59
   HMA ⇌ (2E)-Tetradecenoyl-[acp] + H2O  (cytosol)
   Genes: gvg:HMPREF0421_21228

26. C-acyltransferase(decarboxylating, oxoacyl- and enoyl-reducing) (rxn31275_c), EC 1.3.1.9, 2.3.1.86
   NAD + Myristoyl-ACP ⇌ NADH + 2 H+ + (2E)-Tetradecenoyl-[acp]  (cytosol)
   Genes: gvg:HMPREF0421_21228

27. 2enoyl-acp reductase (c16:0) (rxn31277_c), EC 1.3.1.9, 2.3.1.86
   NAD + hexadecanoyl-acp ⇌ (2E)-Hexadecenoyl-[acp] + NADH + H+  (cytosol)
   Genes: gvg:HMPREF0421_21228

28. Fatty-Acid Synthase (rxn31327_c), EC 2.3.1.85, 2.3.1.86, 4.2.1.61
   2 H+ + R-3-hydroxypalmitoyl-acyl-carrierprotein- ⇌ H2O + (2E)-Hexadecenoyl-[acp]  (cytosol)
   Genes: gvg:HMPREF0421_21228

29. Trans Hex-2-Enoyl-[Acp]-Reductase (rxn25745_c), EC 1.3.1.9, 2.3.1.86
   Hexanoyl-ACP + NAD ⇌ (2E)-Hexenoyl-[acp] + NADH + H+  (cytosol)
   Genes: gvg:HMPREF0421_21228

30. Fatty-Acid Synthase (rxn31322_c), EC 2.3.1.85, 2.3.1.86, 4.2.1.58
   D-3-Hydroxyhexanoyl-[acp] ⇌ H2O + (2E)-Hexenoyl-[acp]  (cytosol)
   Genes: gvg:HMPREF0421_21228

31. 2enoyl-acp reductase (c4:0) (rxn31253_c), EC 1.3.1.9, 2.3.1.86
   Butyryl-ACP + NAD ⇌ But-2-enoyl-[acyl-carrier protein] + NADH + 2 H+  (cytosol)
   Genes: gvg:HMPREF0421_21228

32. Crotonoyl-[Acyl-Carrier-Protein] Hydratase (rxn31321_c), EC 4.2.1.58
   (R)-3-Hydroxybutanoyl-[acyl-carrier protein] ⇌ H2O + But-2-enoyl-[acyl-carrier protein]  (cytosol)
   Genes: gvg:HMPREF0421_21228

33. ACCOACr (rxn38011_c), EC 6.4.1.2
   ATP + Acetyl-CoA + H2CO3 → ADP + Phosphate + H+ + Malonyl-CoA  (cytosol)
   Genes: gvg:HMPREF0421_21230